Anaplerotic Reactions in Pseudomonas putida KT2440
Subsystem of Nogales2008 - Genome-scale metabolic network of Pseudomonas putida (iJN746) (ankueken/network_reduction_by_balanced_complexes), a genome-scale metabolic model of Pseudomonas putida KT2440. It holds 10 reactions and 5 genes.
The model file names no subsystems; reactions are grouped by the subsystem or pathway that their identifiers have in BiGG, VMH, KEGG or MetaCyc, so a group may be only a fragment of its pathway.

- H2O + Diphosphate => H+ + 2 Phosphate in the cytosol. inorganic diphosphatase (EC 3.6.1.1), encoded by PP_0538.
- H+ + 2 Phosphate => H2O + Diphosphate in the cytosol. inorganic diphosphatase (EC 3.6.1.1), encoded by PP_0538.
- Isocitrate => Glyoxylate + Succinate in the cytosol. Isocitrate lyase (EC 4.1.3.1), encoded by PP_4116.
- Acetyl-CoA + Glyoxylate + H2O => Coenzyme A + H+ + L-Malate in the cytosol. malate synthase (EC 2.3.3.9), encoded by PP_0356.
- L-Malate + Nicotinamide adenine dinucleotide => CO2 + Nicotinamide adenine dinucleotide - reduced + Pyruvate in the cytosol. malic enzyme (NAD) (EC 1.1.1.38, 1.1.1.39), encoded by PP_5085.
- CO2 + Nicotinamide adenine dinucleotide - reduced + Pyruvate => L-Malate + Nicotinamide adenine dinucleotide in the cytosol. malic enzyme (NAD) (EC 1.1.1.38, 1.1.1.39), encoded by PP_5085.
- Coenzyme A + H+ + L-Malate => Acetyl-CoA + Glyoxylate + H2O in the cytosol. malate synthase (EC 2.3.3.9), encoded by PP_0356.
- Glyoxylate + Succinate => Isocitrate in the cytosol. Isocitrate lyase (EC 4.1.3.1), encoded by PP_4116.
- CO2 + H2O + Phosphoenolpyruvate => H+ + Oxaloacetate + Phosphate in the cytosol. phosphoenolpyruvate carboxylase (EC 4.1.1.31), encoded by PP_1505.
- H+ + Oxaloacetate + Phosphate => CO2 + H2O + Phosphoenolpyruvate in the cytosol. phosphoenolpyruvate carboxylase (EC 4.1.1.31), encoded by PP_1505.

Genes: PP_4116, PP_0356, PP_5085, PP_0538, PP_1505